Gut microbiome atlas model msp_0686, a genome-scale metabolic model of [Ruminococcus] sp. CAG:382 (metagenomic species pangenome msp_0686): subsystems with one or two reactions
The model file names no subsystems; reactions are grouped by the subsystem or pathway that their identifiers have in BiGG, VMH, KEGG or MetaCyc, so a group may be only a fragment of its pathway.

1. pyruvate:NAD+ 2-oxidoreductase (CoA-acetylating), EC 1.2.4.1, 1.8.1.4, 2.3.1.12, 1.2.1.51
   NAD + CoA + Pyruvate → NADH + CO2 + Acetyl-CoA  (cytosol)
Subsystem: pyruvate fermentation to acetate and lactate I

1. Superoxide:superoxide oxidoreductase, EC 1.15.1.1
   2 O2- → O2 + H2O2  (cytosol)
Subsystem: superoxide radicals degradation

1. L-Alanine racemase, EC 5.1.1.1
   L-Alanine ⇌ D-Alanine  (cytosol)
2. D-AlanineD-Alanine ligase (ADP-forming), EC 6.3.2.4
   ATP + 2 D-Alanine → ADP + Phosphate + H+ + Ala-Ala  (cytosol)
Subsystem: D-Alanine metabolism

1. (S)-3-Hydroxy-3-methylglutaryl-CoA acetoacetate-lyase, EC 4.1.3.4
   HMG-CoA ⇌ Acetyl-CoA + Acetoacetate  (cytosol)
2. Succinyl-CoA:3-oxo-acid CoA-transferase, EC 2.8.3.5
   Succinyl-CoA + Acetoacetate ⇌ Succinate + Acetoacetyl-CoA  (cytosol)
Subsystem: Synthesis and degradation of ketone bodies

1. L-Lysine carboxy-lyase, EC 4.1.1.18
   L-Lysine + H+ → CO2 + Cadaverine  (cytosol)
2. 5,10-Methylenetetrahydrofolate:glycine hydroxymethyltransferase, EC 2.1.2.1, 4.1.2.-
   Glycine + 4-Trimethylammoniobutanal ⇌ 3-Hydroxy-N6,N6,N6-trimethyl-L-lysine  (cytosol)
Subsystem: Lysine degradation

1. 3'-Phospho-5'-adenylyl sulfate 3'(2')-phosphohydrolase, EC 3.1.3.7
   H2O + 3-phosphoadenylylsulfate → Phosphate + H+ + APS  (cytosol)
2. Sulfite:oxygen oxidoreductase, EC 1.8.3.1
   H2O + O2 + Sulfite → H2O2 + Sulfate + H+  (cytosol)
Subsystem: Sulfur metabolism

1. O-Acetyl-L-homoserine acetate-lyase (adding methanethiol), EC 2.5.1.49, 4.2.99.10
   MTTL + O-Acetyl-L-homoserine → Acetate + L-Methionine + H+  (cytosol)
Subsystem: S-methyl-5-thio-alpha-D-ribose 1-phosphate degradation II

1. D-Glucose:D-fructose oxidoreductase, EC 1.1.99.28
   D-Glucose + D-Fructose → Gluconolactone + Sorbitol  (cytosol)
Subsystem: sorbitol biosynthesis II

1. Propanoate:CoA ligase (AMP-forming), EC 6.2.1.17, 6.2.1.1
   ATP + CoA + H+ + Propionate → PPi + AMP + Propionyl-CoA  (cytosol)
Subsystem: beta-alanine biosynthesis II

1. D-Fructose 6-phosphate:D-glyceraldehyde-3-phosphate glycolaldehyde, EC 2.2.1.1
   D-fructose-6-phosphate + Glyceraldehyde3-phosphate ⇌ D-Xylulose5-phosphate + D-Erythrose4-phosphate  (cytosol)
2. Sedoheptulose 1,7-bisphosphate D-glyceraldehyde-3-phosphate-lyase, EC 4.1.2.13
   Sedoheptulose 1,7-bisphosphate ⇌ Glycerone-phosphate + D-Erythrose4-phosphate  (cytosol)
Subsystem: Carbon fixation in photosynthetic organisms

1. 4-hydroxybenzaldehyde:NAD+ oxidoreductase, EC 1.2.1.28, 1.2.1.64, 1.2.1.67
   H2O + NAD + p-Hydroxybenzaldehyde → NADH + 2 H+ + 4-Hydroxybenzoate  (cytosol)
Subsystem: Toluene degradation

1. UDP galactose:undecaprenyl-phosphate galactose phosphotransferase, EC 2.7.8.6
   UDP-galactose + Undecaprenylphosphate ⇌ UMP + alpha-D-Galactosyl-diphosphoundecaprenol  (cytosol)
Subsystem: succinoglycan biosynthesis

1. D-Gluconate:NAD+ 5-oxidoreductase, EC 1.1.1.69
   NADH + H+ + 5-Dehydrogluconate → NAD + GLCN  (cytosol)
2. D-Gluconate:NADP+ 5-oxidoreductase, EC 1.1.1.69
   NADPH + H+ + 5-Dehydrogluconate → NADP + GLCN  (cytosol)
Subsystem: L-idonate degradation

1. ATP:Sedoheptulose 7-phosphate 1-phosphotransferase, EC 2.7.1.11
   ATP + Sedoheptulose7-phosphate → ADP + Sedoheptulose 1,7-bisphosphate  (cytosol)
Subsystem: sedoheptulose bisphosphate bypass

1. L-Aspartate-4-semialdehyde hydro-lyase (adding pyruvate and, EC 4.2.1.52
   Pyruvate + L-Aspartate4-semialdehyde → 2 H2O + H+ + Dihydrodipicolinate  (cytosol)
Subsystem: L-lysine biosynthesis I

1. D-Ornithine 4,5-aminomutase, EC 5.4.3.5
   D-Ornithine ⇌ 2,4-Diaminopentanoate  (cytosol)
2. D-threo-2,4-diaminopentanoate:NADP+ oxidoreductase(phosphorylating), EC 1.2.1.12, 1.4.1.12
   H2O + NADP + 2,4-Diaminopentanoate ⇌ NADPH + NH3 + H+ + 2-Amino-4-oxopentanoate  (cytosol)
Subsystem: D-Arginine and D-ornithine metabolism

1. amygdalin beta-glucosidase, EC 3.2.1.117
   H2O + (R)-Amygdalin → D-Glucose + (R)-Prunasin  (cytosol)
2. (R)-Prunasin beta-D-glucohydrolase, EC 3.2.1.118
   H2O + (R)-Prunasin → D-Glucose + Mandelonitrile  (cytosol)
Subsystem: Cyanoamino acid metabolism

1. 4-Hydroxyphenylacetate:CoA ligase (AMP-forming), EC 6.2.1.30, 6.2.1.-
   ATP + CoA + H+ + 4-Hydroxyphenylacetate → PPi + AMP + 4-Hydroxyphenylacetyl-CoA  (cytosol)
2. 3,4-Dihydroxyphenylethyleneglycol:NAD+ oxidoreductase, EC 1.1.1.1
   NADH + H+ + 3,4-Dihydroxymandelaldehyde → NAD + 3,4-Dihydroxyphenylethyleneglycol  (cytosol)
Subsystem: Tyrosine metabolism

1. 3alpha,7alpha,12alpha-Trihydroxy-5beta-cholanate:NAD+, EC 1.1.1.159
   NADH + H+ + 3alpha,12alpha-Dihydroxy-7-oxo-5beta-cholanate → NAD + Cholate  (cytosol)
Subsystem: glycocholate metabolism (bacteria)

1. 4-Nitrophenyl phosphate phosphohydrolase, EC 3.1.3.1, 3.1.3.2, 3.1.3.41
   H2O + 4-Nitrophenyl phosphate → Phosphate + H+ + PNP  (cytosol)
Subsystem: Aminobenzoate degradation

1. O3-Acetyl-L-serine acetate-lyase (adding hydrogen sulfide), EC 2.5.1.47
   O-Acetyl-L-serine + Selenide ⇌ Acetate + H+ + Selenocysteine  (cytosol)
Subsystem: superpathway of seleno-compound metabolism

1. L-threo-3-Methylaspartate ammonia-lyase, EC 4.3.1.2
   L-threo-3-Methylaspartate ⇌ NH3 + Mesaconate  (cytosol)
Subsystem: C5-Branched dibasic acid metabolism

1. UDP-2,3-bis(3-hydroxytetradecanoyl)glucosamine diphosphatase, EC 3.6.1.-
   H2O + UDP-2,3-bis(3-hydroxytetradecanoyl)glucosamine → UMP + Lipid X  (cytosol)
Subsystem: Lipopolysaccharide biosynthesis

1. 3-Ketolactose galactohydrolase, EC 3.2.1.23
   H2O + 3-Ketolactose → beta-D-Glucose + 3-Keto-beta-D-galactose  (cytosol)
Subsystem: lactose degradation II

1. beta-D-Glucosyl-2-coumarinate glucohydrolase, EC 3.2.1.21
   H2O + beta-D-Glucosyl-2-coumarinate → D-Glucose + 2-Coumarinate  (cytosol)
Subsystem: Phenylpropanoid biosynthesis

1. 2-Hydroxy-6-oxoocta-2,4,7-trienoate formylhydrolase, EC 3.7.1.9
   H2O + 2-Hydroxy-6-oxoocta-2,4,7-trienoate → H+ + Acrylate + Oxopent-4-enoate  (cytosol)
Subsystem: Styrene degradation

1. FMNH2:NADP+ oxidoreductase, EC 1.5.1.29
   NADPH + FMN + H+ → NADP + FMNH2  (cytosol)
Subsystem: Butirosin and neomycin biosynthesis

1. 2-Hydroxy-5-methyl-cis,cis-muconic-semialdehyde formylhydrolase, EC 3.7.1.9
   H2O + 2-Hydroxy-5-methyl-cis,cis-muconic semialdehyde → Formate + H+ + 2-Hydroxy-cis-hex-2,4-dienoate  (cytosol)
Subsystem: Xylene degradation

1. sedoheptulose-7-phosphate:D-glyceraldehyde-3-phosphate, EC 2.2.1.1
   ribose-5-phosphate + Aminofructose 6-phosphate → Sedoheptulose7-phosphate + Iminoerythrose 4-phosphate  (cytosol)
2. rxn04447
   NADH + H+ + UDP-3-ketoglucose → NAD + UDP-glucose  (cytosol)
Subsystem: Biosynthesis of ansamycins

1. alcohol:NAD+ oxidoreductase, EC 1.1.1.1
   NADH + H+ + 1-Naphthaldehyde → NAD + 1-Naphthalenemethanol  (cytosol)
2. alcohol:NAD+ oxidoreductase, EC 1.1.1.1
   NADH + H+ + 2-Naphthaldehyde → NAD + (2-Naphthyl)methanol  (cytosol)
Subsystem: Naphthalene degradation

1. fatty-acid--CoA ligase (tetradecanoate), EC 6.2.1.3
   ATP + CoA + H+ + Myristic acid → PPi + AMP + Myristoyl-CoA  (cytosol)
Subsystem: long-chain fatty acid activation

1. primary_alcohol:NAD+ oxidoreductase, EC 1.1.1.1, 1.1.1.71
   NADH + H+ + RCHO → NAD + 1-Alcohol  (cytosol)
2. Rubredoxin:NAD+ oxidoreductase, EC 1.18.1.1, 1.18.1.4
   NAD + Reduced rubredoxin ⇌ NADH + H+ + Oxidized rubredoxin  (cytosol)
Subsystem: Fatty Acid Degradation

1. S-(5-deoxy-D-ribos-5-yl)-L-homocysteine homocysteine-lyase, EC 4.4.1.21
   S-Ribosylhomocysteine → Homocysteine + 4-5-dihydroxy-2-3-pentanedione  (cytosol)
Subsystem: S-adenosyl-L-methionine cycle I

1. rxn06663, EC 1.1.1.101
   NADPH + H+ + O-Alkylglycerone phosphate → NADP + 1-Alkyl-sn-glycero-3-phosphate  (cytosol)
2. Acetyl-CoA:1-alkyl-sn-glycero-3-phosphate 2-O-acetyltransferase, EC 2.3.1.51
   Acyl-CoA + 1-Alkyl-sn-glycero-3-phosphate → CoA + 2-Acyl-1-alkyl-sn-glycero-3-phosphate  (cytosol)
Subsystem: Ether lipid metabolism

1. N-Acetyl-D-galactosaminyl-(N-acetylneuraminyl)-D-galactosyl-D-, EC 3.2.1.52
   H2O + GM2 → N-Acetyl-D-chondrosamine + GM3  (cytosol)
Subsystem: Glycosphingolipid biosynthesis - ganglio series

1. Penicillin hydrolase, EC 3.5.2.6
   H2O + Penam → H+ + Penicilloic acid  (cytosol)
Subsystem: Penicillin and cephalosporin biosynthesis

1. rxn07348, EC 1.14.99.-
   1'-Hydroxy-gamma-carotene ⇌ 2 H+ + Myxocoxanthin  (cytosol)
Subsystem: Carotenoid biosynthesis

1. rxn07456, EC 6.3.5.5
   2 ATP + NH3 + H2CO3 → 2 ADP + Phosphate + H+ + Carbamoylphosphate  (cytosol)
Subsystem: UREA CYCLE

1. D-Ala-D-Ala dipeptidase, EC 3.4.13.22, 3.4.17.14
   H2O + Ala-Ala ⇌ 2 D-Alanine  (cytosol)
Subsystem: vancomycin resistance I

1. rxn07486, EC 2.7.1.69
   L-Ascorbate + H+ + Protein N-pros-phosphohistidine → Protein histidine + L-Ascorbate 6-phosphate  (cytosol)
2. rxn07489, EC 3.1.3.-
   H2O + L-Galactose 1-phosphate → Phosphate + H+ + L-Galactose  (cytosol)
Subsystem: Ascorbate and aldarate metabolism

1. rxn07573, EC 1.1.1.-
   NADPH + H+ + 3-Oxostearoyl-CoA → NADP + 3-Hydroxystearoyl-CoA  (cytosol)
Subsystem: Biosynthesis of unsaturated fatty acids

1. 2-Oxogluterate dehydrogenase, EC 1.2.4.2, 1.8.1.4, 2.3.1.61
   NAD + CoA + 2-Oxoglutarate → NADH + CO2 + Succinyl-CoA  (cytosol)
Subsystem: superpathway of cytosolic glycolysis (plants), pyruvate dehydrogenase and TCA cycle

1. enoyl-[acyl-carrier-protein] reductase (NADH) (n-C16:0), EC 1.3.1.9
   NADH + H+ + (2E)-Hexadecenoyl-[acp] → NAD + Palmitoyl-ACP  (cytosol)
Subsystem: superpathway of fatty acid biosynthesis II (plant)

1. stearoyl-glycerol-3-phosphate O-acyltransferase, EC 2.3.1.15
   Glycerol-3-phosphate + strcoa → CoA + 1-octadecanoyl-sn-glycerol 3-phosphate  (cytosol)
Subsystem: superpathway of phospholipid biosynthesis I (bacteria)

1. beta-D-glucuronoside glucuronosohydrolase, EC 3.2.1.31
   H2O + Luteolin 7-O-[beta-D-glucuronosyl-(1->2)-beta-D-glucuronide]-4'-O-beta-D- glucuronide → Glucuronate + Luteolin 7-O-beta-D-diglucuronide  (cytosol)
Subsystem: Flavone and flavonol biosynthesis

1. 1,5-anhydro-D-mannitol:NADP+ oxidoreductase, EC 1.1.1.292
   NADPH + H+ + 1,5-Anhydro-D-fructose → NADP + 1,5-Anhydro-D-mannitol  (cytosol)
Subsystem: 1,5-anhydrofructose degradation

1. acetyl-CoA:demethylphosphinothricin N-acetyltransferase, EC 2.3.1.-, 2.3.1.183
   Acetyl-CoA + Demethylphosphinothricin ⇌ CoA + N-Adpt  (cytosol)
Subsystem: Phosphonate and phosphinate metabolism

1. trans-3-Chloro-2-propene-1-ol:NAD+ oxidoreductase, EC 1.1.1.1
   NAD + trans-3-Chloro-2-propene-1-ol ⇌ NADH + H+ + 3-Chloroallyl aldehyde  (cytosol)
2. cis-3-Chloro-2-propene-1-ol:NAD+ oxidoreductase, EC 1.1.1.1
   NAD + cis-3-Chloro-2-propene-1-ol ⇌ NADH + H+ + cis-3-Chloroallyl aldehyde  (cytosol)
Subsystem: Chloroalkane and chloroalkene degradation

1. 2-dehydro-L-idonate:NADP+ 5-oxidoreductase, EC 1.1.1.274
   NADP + L-Sorbosonate ⇌ NADPH + H+ + 2,5-diketo-D-gluconate  (cytosol)
Subsystem: ketogluconate metabolism

1. ATP synthase (four protons for one ATP) (periplasm), EC 3.6.3.14, 7.1.2.2
   ADP [cytosol] + Phosphate [cytosol] + 4 H+ [extracellularC] → H2O [cytosol] + ATP [cytosol] + 3 H+ [cytosol]
Subsystem: ATP biosynthesis

1. 4-Methyl-2-oxopentanoate:NAD+ oxidoreductase, EC 1.2.1.25
   ADP + Phosphate + Isovaleryl-CoA → ATP + CoA + Isovaleric acid  (cytosol)
Subsystem: L-leucine degradation I